One subsystem of Model Exported from COBRA Toolbox (emilpaulitz/PCM), a genome-scale metabolic model of an organism or community that the file does not name: 6 reactions and 7 genes.

- O2, oxygen + Aspartate → Hydrogen peroxide + iminoaspartate in the chloroplast. L-aspartate:oxygen oxidoreductase (EC 1.4.3.16), no gene assigned.
- Dihydroxyacetone phosphate + iminoaspartate → 2 H2O, water + Orthophosphate + H+, proton + quinolinate in the chloroplast. Quinolinate synthase (EC 2.5.1.72), encoded by EPI10_012882.
- H2O, water + Adenosine 5-triphosphate + Glutamine + Deamino-NAD+ → NAD+ + Diphosphate, Pyrophosphate + Adenosine 5-monophosphate + Glutamate + H+, proton in the chloroplast. deamido-NAD+:L-glutamine amido-ligase (AMP-forming) (EC 6.3.5.1), encoded by Potri.003G143700 or Potri.001G087400. Evidence and GPR from Uniprot or BRENDA
- 2 H+, proton + 5-Phosphoribosyl 1-pyrophosphate + quinolinate → CO2, carbon dioxide + Diphosphate, Pyrophosphate + Nicotinic acid ribonucleotide in the chloroplast. quinolinic acid phosphoribosyltransferase (EC 2.4.2.19), encoded by lcl_SMMG02000007.1_prot_KAA3465900.1_2278.
- Adenosine 5-triphosphate + H+, proton + Nicotinic acid ribonucleotide → Diphosphate, Pyrophosphate + Deamino-NAD+ in the chloroplast. ATP:nicotinamide-nucleotide adenylyltransferase (EC 2.7.7.1, 2.7.7.18), encoded by Potri.005G032300 or Potri.013G021900 or Potri.T047200. Evidence and GPR from Uniprot or BRENDA
- Adenosine 5-triphosphate + Ammonia + Deamino-NAD+ → NAD+ + Diphosphate, Pyrophosphate + Adenosine 5-monophosphate + H+, proton in the chloroplast. deamido-NAD+:ammonia ligase (AMP-forming) (EC 6.3.1.5, 6.3.5.1), encoded by unknown gene. Evidence and GPR from Uniprot or BRENDA

Subsystem: MetaCyc:NAD de novo biosynthesis I